L-arginine degradation VI (arginase 2 pathway) in an organism or community that the file does not name
Subsystem of soybeangeorge (diCenzo-Lab/011_2023_Soybean_FBA), a genome-scale metabolic model of an organism or community that the file does not name. It holds 3 reactions.
The model file names no subsystems; reactions are grouped by the subsystem or pathway that their identifiers have in BiGG, VMH, KEGG or MetaCyc, so a group may be only a fragment of its pathway.

reaction | equation | compartment | EC | gene rule | PMID
R_SPONTPRO-RXN_c: L-glutamate 5-semialdehyde dehydratase (spontaneous) | H+ + H2O + (S)-1-pyrroline-5-carboxylate <-> L-GLUTAMATE GAMMA-SEMIALDEHYDE c | cytosol | - | - | -
R_SPONTPRO-RXN_m: L-glutamate 5-semialdehyde dehydratase (spontaneous) | H+ + H2O + (S)-1-pyrroline-5-carboxylate <-> L-glutamate-5-semialdehyde | mitochondrion | - | - | -
R_SPONTPRO-RXN_p: L-glutamate 5-semialdehyde dehydratase (spontaneous) | H+ + H2O + (S)-1-pyrroline-5-carboxylate <-> L-glutamate-5-semialdehyde | plastid | - | - | -